KBase model GCF_000017565.1: D-Glutamine and D-glutamate metabolism
Organism: Parvibaculum lavamentivorans DS-1
3 reactions and 3 genes.
The model file names no subsystems; reactions are grouped by the subsystem or pathway that their identifiers have in BiGG, VMH, KEGG or MetaCyc, so a group may be only a fragment of its pathway.

1. UDP-N-acetylmuramate:L-alanine ligase (ADP-forming) (rxn02286_c0), EC 6.3.2.8
   ATP + L-Alanine + UDP-MurNAc => ADP + Phosphate + H+ + UDP-N-acetylmuramoyl-L-alanine  (cytosol)
   Genes: PLAV_RS12270

2. UDP-N-acetylmuramoyl-L-alanine:D-glutamate ligase(ADP-forming) (rxn02008_c0), EC 6.3.2.9
   ATP + D-Glutamate + UDP-N-acetylmuramoyl-L-alanine => ADP + Phosphate + H+ + UDP-N-acetylmuramoyl-L-alanyl-D-glutamate  (cytosol)
   Genes: PLAV_RS12255

3. glutamate racemase (rxn00193_c0), EC 5.1.1.3
   L-Glutamate <=> D-Glutamate  (cytosol)
   Genes: PLAV_RS01360